Pyrimidine synthesis in Streptococcus sanguinis SK1
Subsystem of AGORA2 Streptococcus sanguinis SK1, a genome-scale metabolic model of Streptococcus sanguinis SK1, version 2.01. It holds 22 reactions and 17 genes.

1. Carbamoyl-Phosphate Synthase (Glutamine-Hydrolysing) (CBPS), EC 6.3.5.5
   2 ATP + L-glutamine + Water + Bicarbonate -> 2 ADP + Carbamoyl phosphate + L-glutamate + 2 proton + hydrogenphosphate  (cytosol)
   Genes: 888807.3.443_4.peg or 888807.3.444_1.peg

2. aspartate carbamoyltransferase (ASPCT), EC 2.1.3.2
   L-aspartate + Carbamoyl phosphate -> N-Carbamoyl-L-aspartate + proton + hydrogenphosphate  (cytosol)
   Genes: 888807.3.442_5.peg

3. Dihydroorotase (DHORTS), EC 3.5.2.3
   (S)-dihydroorotate + Water <-> N-Carbamoyl-L-aspartate + proton  (cytosol)
   Genes: 888807.3.541_6.peg

4. CTP Synthase (Glutamine) (CTPS2), EC 6.3.4.2
   ATP + L-glutamine + Water + UTP -> ADP + CTP + L-glutamate + 2 proton + hydrogenphosphate  (cytosol)
   Genes: 888807.3.1344_19.peg

5. Fumarate dependent DHORD (DHORDfum), EC 1.3.98.1
   (S)-dihydroorotate + Fumarate -> Orotate + Succinate  (cytosol)
   Genes: 888807.3.1858_9.peg

6. Orotidine-5-phosphate pyrophosphate phosphoribosyltransferase (OROTPT), EC 2.4.2.10
   Orotate + 5-Phospho-alpha-D-ribose 1-diphosphate -> Orotidine 5-phosphate + Diphosphate  (cytosol)
   Genes: 888807.3.536_13.peg

7. Orotidine-5-Phosphate Decarboxylase (OMPDC), EC 4.1.1.23
   proton + Orotidine 5-phosphate -> Carbon dioxide + UMP  (cytosol)
   Genes: 888807.3.535_14.peg

8. Uridine Kinase (ATP:Uridine) (URIK1), EC 2.7.1.213, 2.7.1.48
   ATP + Uridine -> ADP + proton + UMP  (cytosol)
   Genes: A0W71_RS06535 or udk [WP_032909529.1]

9. cytidine kinase (dCTP:Cytidine) (URIK10), EC 2.7.1.48
   Cytidine + dCTP -> CMP + dCDP + proton  (cytosol)
   Genes: A0W71_RS06535

10. cytidine kinase (dUTP:Cytidine) (URIK11), EC 2.7.1.48
   Cytidine + dUTP -> CMP + dUDP + proton  (cytosol)
   Genes: A0W71_RS06535

11. cytidine kinase (dATP:Cytidine) (URIK12), EC 2.7.1.48
   Cytidine + dATP -> CMP + dADP + proton  (cytosol)
   Genes: A0W71_RS06535

12. cytidine kinase (dGTP:Cytidine) (URIK13), EC 2.7.1.48
   Cytidine + dGTP -> CMP + dGDP + proton  (cytosol)
   Genes: A0W71_RS06535

13. cytidine kinase (dTTP:Cytidine) (URIK14), EC 2.7.1.48
   Cytidine + dTTP -> CMP + dTDP + proton  (cytosol)
   Genes: A0W71_RS06535

14. uridine kinase (GTP:Uridine) (URIK2), EC 2.7.1.48
   GTP + Uridine -> GDP + proton + UMP  (cytosol)
   Genes: A0W71_RS06535 or udk [WP_032909529.1]

15. uridine kinase (ITP:Uridine) (URIK3), EC 2.7.1.48
   ITP(3-) + Uridine -> proton + IDP(3-) + UMP  (cytosol)
   Genes: A0W71_RS06535 or udk [WP_032909529.1]

16. uridine kinase (UTP:Uridine) (URIK4), EC 2.7.1.48
   Uridine + UTP -> proton + UDP + UMP  (cytosol)
   Genes: A0W71_RS06535

17. uridine kinase (dCTP:Uridine) (URIK5), EC 2.7.1.48
   dCTP + Uridine -> dCDP + proton + UMP  (cytosol)
   Genes: A0W71_RS06535

18. uridine kinase (dUTP:Uridine) (URIK6), EC 2.7.1.48
   dUTP + Uridine -> dUDP + proton + UMP  (cytosol)
   Genes: A0W71_RS06535

19. uridine kinase (dATP:Uridine) (URIK7), EC 2.7.1.48
   dATP + Uridine -> dADP + proton + UMP  (cytosol)
   Genes: A0W71_RS06535

20. uridine kinase (dGTP:Uridine) (URIK8), EC 2.7.1.48
   dGTP + Uridine -> dGDP + proton + UMP  (cytosol)
   Genes: A0W71_RS06535

21. uridine kinase (dTTP:Uridine) (URIK9), EC 2.7.1.48
   dTTP + Uridine -> dTDP + proton + UMP  (cytosol)
   Genes: A0W71_RS06535

22. yUMP synthetase (YUMPS), EC 4.2.1.70
   alpha-D-Ribose 5-phosphate + uracil <-> Water + Pseudouridine 5-phosphate  (cytosol)
   Genes: (A0W71_RS08790 and A0W71_RS07205) or (A0W71_RS07005 and unknown genes and (A0W71_RS05850 or DQM63_RS08490 [WP_002899743.1]) and (A0W71_RS01990 or A0W71_RS02365))

Genes: 888807.3.442_5.peg, 888807.3.443_4.peg, 888807.3.444_1.peg, 888807.3.1344_19.peg, 888807.3.1858_9.peg, 888807.3.541_6.peg, 888807.3.535_14.peg, 888807.3.536_13.peg, A0W71_RS06535, udk, A0W71_RS08790, A0W71_RS07205, A0W71_RS07005, A0W71_RS05850, DQM63_RS08490, A0W71_RS01990, A0W71_RS02365